Terpenoid backbone biosynthesis in Providencia stuartii (strain MRSN 2154)
Subsystem of Path2Models BMID000000142831, a genome-scale metabolic model of Providencia stuartii (strain MRSN 2154). It holds 15 reactions and 11 genes.
The model assigns no subsystems; reactions are grouped by the KEGG pathway of their KEGG reaction, so a group may be only a fragment of its pathway. Arrows are two-way because the pipeline did not curate directions.

- H(+) + pyruvate + D-glyceraldehyde 3-phosphate <-> CO(2) + 1-deoxy-D-xylulose 5-phosphate(2-) in the intracellular. 1-Deoxy-D-xylulose-5-phosphate pyruvate-lyase (carboxylating) (EC 2.2.1.7), encoded by S70_06865.
- H(+) + NADPH + 1-deoxy-D-xylulose 5-phosphate(2-) <-> 2-C-methyl-D-erythritol 4-phosphate(2-) + NADP(+) in the intracellular. 1-Deoxy-D-xylulose-5-phosphate isomeroreductase (EC 1.1.1.267), encoded by S70_15035.
- H(+) + diphosphate(3-) + 4-CDP-2-C-methyl-D-erythritol(2-) <-> H(+) + 2-C-methyl-D-erythritol 4-phosphate(2-) + CTP(3-) in the intracellular. CTP: 2-C-Methyl-D-erythritol 4-phosphate cytidylyltransferase (EC 2.7.7.60), encoded by S70_05630.
- Dimethylallyl diphosphate + H2O + NADP(+) <-> H(+) + NADPH + 1-hydroxy-2-methyl-2-(E)-butenyl 4-diphosphate in the intracellular. dimethyallyl diphosphate:NADP+ oxidoreductase (EC 1.17.1.2), encoded by S70_07185.
- H(+) + 2-C-methyl-D-erythritol 2,4-cyclic diphosphate(2-) + 2 reduced ferredoxin <-> 2 oxidized ferredoxin + H2O + 1-hydroxy-2-methyl-2-(E)-butenyl 4-diphosphate in the intracellular. (E)-4-hydroxy-3-methylbut-2-en-1-yl-diphosphate:oxidized ferredoxin oxidoreductase (hydrating) (EC 1.17.7.1), encoded by S70_02940.
- Dimethylallyl diphosphate + H2O + NAD(+) <-> H(+) + NADH(2-) + 1-hydroxy-2-methyl-2-(E)-butenyl 4-diphosphate in the intracellular. R08210 (EC 1.17.1.2), encoded by S70_07185.
- H2O + NADP(+) + Isopentenyl diphosphate <-> H(+) + NADPH + 1-hydroxy-2-methyl-2-(E)-butenyl 4-diphosphate in the intracellular. isopentenyl-diphosphate:NAD(P)+ oxidoreductase (EC 1.17.1.2), encoded by S70_07185.
- H2O + NAD(+) + Isopentenyl diphosphate <-> H(+) + NADH(2-) + 1-hydroxy-2-methyl-2-(E)-butenyl 4-diphosphate in the intracellular. isopentenyl-diphosphate:NAD+ oxidoreductase (EC 1.17.1.2), encoded by S70_07185.
- H(+) + 4-CDP-2-C-methyl-D-erythritol 2-phosphate + ADP <-> 4-CDP-2-C-methyl-D-erythritol(2-) + ATP in the intracellular. ATP:4-(Cytidine 5'-diphospho)-2-C-methyl-D-erythritol 2-phosphotransferase (EC 2.7.1.148), encoded by S70_20055.
- 4-CDP-2-C-methyl-D-erythritol 2-phosphate <-> 2-C-methyl-D-erythritol 2,4-cyclic diphosphate(2-) + CMP in the intracellular. 2-Phospho-4-(cytidine 5'-diphospho)-2-C-methyl-D-erythritol CMP-lyase (cyclizing) (EC 4.6.1.12), encoded by S70_05625.
- Dimethylallyl diphosphate <-> Isopentenyl diphosphate in the intracellular. Isopentenyl-diphosphate delta3-delta2-isomerase (EC 5.3.3.2), encoded by S70_07670.
- Dimethylallyl diphosphate + Isopentenyl diphosphate <-> Geranyl diphosphate + diphosphate(3-) in the intracellular. GPPSYN-RXN (EC 2.5.1.1, 2.5.1.10, 2.5.1.29), encoded by S70_06860.
- Geranyl diphosphate + Isopentenyl diphosphate <-> diphosphate(3-) + Farnesyl diphosphate in the intracellular. Geranyl-diphosphate:isopentenyl-diphosphate geranyltrans-transferase (EC 2.5.1.1, 2.5.1.10, 2.5.1.29), encoded by S70_06860.
- Farnesyl diphosphate + 8 Isopentenyl diphosphate <-> 8 diphosphate(3-) + Undecaprenyl diphosphate in the intracellular. (2E,6E)-farnesyl-diphosphate:isopentenyl-diphosphate cistransferase (adding 8 isopentenyl units) (EC 2.5.1.31), encoded by S70_15040.
- Farnesyl diphosphate + 5 Isopentenyl diphosphate <-> 5 diphosphate(3-) + all-trans-Octaprenyl diphosphate in the intracellular. (2E,6E)-farnesyl-diphosphate:isopentenyl-diphosphate farnesyltranstransferase (adding 5 isopentenyl units) (EC 2.5.1.90), encoded by S70_12100.